Fatty Acid Metabolism in Homo sapiens
Subsystem of Jerby2010_Liver_Metabolism (synthetichealth/synthea), a genome-scale metabolic model of Homo sapiens. It holds 12 reactions and 9 genes.

- O-Acetylcarnitine + CoA <-> Acetyl-CoA + L-Carnitine in the mitochondrion. carnitine O-aceyltransferase, mitochondrial (EC 2.3.1.7), encoded by CRAT.
- Acetyl-CoA + ATP + Bicarbonate -> ADP + H+ + Malonyl-CoA + Phosphate in the mitochondrion. Acetyl-Coa carboxylase, beta isoform, encoded by ACACB.
- H+ + Malonyl-CoA -> Acetyl-CoA + CO2 in the mitochondrion. Malonyl-CoA Decarboxylase, mitochondrial (EC 4.1.1.9), encoded by MLYCD.
- Cholesterol + Phosphatidylcholine (homo sapiens) -> lysophosphatidylcholine (homo sapiens) + cholesterol ester (from FULLR2) in the extracellular. Lecithin-cholesterol acyltransferase, encoded by LCAT.
- diacylglycerol (homo sapiens) + H2O -> R total + H+ + monoacylglycerol 2 (homo sapiens) in the extracellular. lipase, extracellular, encoded by LIPC.
- H2O + monoacylglycerol 2 (homo sapiens) -> R total 2 position + Glycerol + H+ in the extracellular. lipase, extracellular, encoded by LIPC.
- Formate + NAD+ -> CO2 + NADH in the cytoplasm. formate dehydrogenase (EC 1.2.1.2), encoded by ALDH1L1.
- Acetyl-CoA + L-Carnitine <-> O-Acetylcarnitine + CoA in the peroxisome. carnitine O-acetyltransferase, reverse direction, peroxisomal (EC 2.3.1.7), encoded by CRAT.
- H2O + pristanoyl coa -> CoA + H+ + pristanic acid in the peroxisome. peroxisomal acyl-CoA thioesterase, encoded by ACOT2.
- O2 + Palmitoyl-CoA (n-C16:0CoA) -> Hydrogen peroxide + trans-Hexadec-2-enoyl-CoA in the peroxisome. acyl-CoA oxidase (hexadecanoyl-CoA), peroxisomal, encoded by (ACOX1) or (ACOX1).
- Acetyl-CoA + ATP + Bicarbonate -> ADP + H+ + Malonyl-CoA + Phosphate in the cytoplasm. acetyl-CoA carboxylase (EC 6.4.1.2), encoded by (ACACA and ACACB) or (ACACA) or (ACACB and ACACA) or (ACACB and ACACA) or (ACACA) or (ACACA and ACACB) or (ACACA) or (ACACA) or (ACACA and ACACB) or (ACACA).
- H+ + Malonyl-CoA -> Acetyl-CoA + CO2 in the cytoplasm. Malonyl-CoA Decarboxylase cytoplasmic (EC 4.1.1.9), encoded by MLYCD.